Pathway: Microbial metabolism in diverse environments - Vulpes lagopus (Arctic fox) (part 2 of 2)
KEGG pathway vlg01120
Organism: Vulpes lagopus (Arctic fox) (Eukaryotes > Animals > Mammals > Carnivora)
Derived from the reference map by orthology, which does not show that the pathway is active here.

Further reactions
Oxaloacetate <=> Phosphoenolpyruvate. ITP + Oxaloacetate <=> IDP + Phosphoenolpyruvate + CO2 (R00726, EC 4.1.1.32). Catalysed by phosphoenolpyruvate carboxykinase (GTP): PCK1, PCK2.
L-Glutamate <=> 2-Oxoglutarate. L-Glutamate + NAD+ + H2O <=> 2-Oxoglutarate + Ammonia + NADH + H+ (R00243, EC 1.4.1.3). Catalysed by glutamate dehydrogenase (NAD(P)+): GLUD1, 121491894, 121497946.
2-Oxoglutarate <=> Succinyl-CoA. 2-Oxoglutarate + CoA + NAD+ <=> Succinyl-CoA + CO2 + NADH + H+ (R08549, EC 1.2.1.105). Catalysed by 2-oxoglutarate dehydrogenase E1 component: OGDHL (121479969), OGDH (121489100); dihydrolipoyl dehydrogenase: DLD; 2-oxoglutarate dehydrogenase E2 component (dihydrolipoamide succinyltransferase): DLST (121493341).
L-Glutamate <=> 4-Aminobutanoate. L-Glutamate <=> 4-Aminobutanoate + CO2 (R00261, EC 4.1.1.15). Catalysed by glutamate decarboxylase: 121481890, GAD2 (121496657), GAD1 (121501465).
4-Aminobutanoate <=> Succinate semialdehyde. 4-Aminobutanoate + 2-Oxoglutarate <=> Succinate semialdehyde + L-Glutamate (R01648, EC 2.6.1.19). Catalysed by 4-aminobutyrate aminotransferase / (S)-3-amino-2-methylpropionate transaminase: ABAT (121487327).
L-Glutamate <=> L-Glutamyl-tRNA(Glu). tRNA(Glu) + L-Glutamate + ATP <=> L-Glutamyl-tRNA(Glu) + Diphosphate + AMP (R05578, EC 6.1.1.17). Catalysed by glutamyl-tRNA synthetase: EARS2 (121486483); bifunctional glutamyl/prolyl-tRNA synthetase: EPRS1 (121471468).
5-Aminolevulinate <=> Porphobilinogen. 2 5-Aminolevulinate <=> Porphobilinogen + 2 H2O (R00036, EC 4.2.1.24). Catalysed by porphobilinogen synthase: ALAD (121495289).
Porphobilinogen <=> Hydroxymethylbilane. 4 Porphobilinogen + H2O <=> Hydroxymethylbilane + 4 Ammonia (R00084, EC 2.5.1.61). Catalysed by hydroxymethylbilane synthase: HMBS (121499740).
Hydroxymethylbilane <=> Uroporphyrinogen III. Hydroxymethylbilane <=> Uroporphyrinogen III + H2O (R03165, EC 4.2.1.75). Catalysed by uroporphyrinogen-III synthase: UROS (121484584).
Isocitrate <=> 2-Oxoglutarate. Isocitrate + NAD+ <=> 2-Oxoglutarate + CO2 + NADH + H+ (R00709, EC 1.1.1.41). Catalysed by isocitrate dehydrogenase (NAD+): 121476263, IDH3B (121478252), IDH3G (121482942), IDH3A (121489584).
3-Phospho-D-glycerate <=> 3-Phosphonooxypyruvate. 3-Phospho-D-glycerate + NAD+ <=> 3-Phosphonooxypyruvate + NADH + H+ (R01513, EC 1.1.1.95). Catalysed by D-3-phosphoglycerate dehydrogenase / 2-oxoglutarate reductase: PHGDH (121491341).
D-Ribose 5-phosphate <=> 5-Phospho-alpha-D-ribose 1-diphosphate. ATP + D-Ribose 5-phosphate <=> AMP + 5-Phospho-alpha-D-ribose 1-diphosphate (R01049, EC 2.7.6.1). Catalysed by ribose-phosphate pyrophosphokinase: PRPS1L1 (121474562), PRPS2 (121483322), PRPS1 (121483486), 121492400.
L-Pipecolate <=> (S)-2,3,4,5-Tetrahydropyridine-2-carboxylate. L-Pipecolate + Oxygen <=> (S)-2,3,4,5-Tetrahydropyridine-2-carboxylate + Hydrogen peroxide (R02204, EC 1.5.3.7). Catalysed by sarcosine oxidase / L-pipecolate oxidase: PIPOX (121473088).
L-2-Aminoadipate 6-semialdehyde <=> L-2-Aminoadipate. L-2-Aminoadipate 6-semialdehyde + NAD+ + H2O <=> L-2-Aminoadipate + NADH + H+ (R03102, EC 1.2.1.31). Catalysed by aldehyde dehydrogenase family 7 member A1: ALDH7A1.
L-2-Aminoadipate 6-semialdehyde <=> L-2-Aminoadipate. L-2-Aminoadipate 6-semialdehyde + NADP+ + H2O <=> L-2-Aminoadipate + NADPH + H+ (R03103, EC 1.2.1.31). Catalysed by aldehyde dehydrogenase family 7 member A1: ALDH7A1.
L-Serine <=> 5,10-Methylenetetrahydromethanopterin. L-Serine + 5,6,7,8-Tetrahydromethanopterin <=> 5,10-Methylenetetrahydromethanopterin + Glycine + H2O (R09099, EC 2.1.2.1). Catalysed by glycine hydroxymethyltransferase: SHMT2, SHMT1.
2-Phospho-D-glycerate <=> 3-Phospho-D-glycerate (R01518, EC 5.4.2.11). Catalysed by 2,3-bisphosphoglycerate-dependent phosphoglycerate mutase: PGAM1 (121484778), PGAM2 (121489660); bisphosphoglycerate/phosphoglycerate mutase: BPGM (121489532).
alpha-D-Glucose 6-phosphate <=> beta-D-Fructose 6-phosphate (R02740, EC 5.3.1.9). Catalysed by glucose-6-phosphate isomerase: GPI.
Homogentisate <=> 4-Maleylacetoacetate. Homogentisate + Oxygen <=> 4-Maleylacetoacetate (R02519, EC 1.13.11.5). Catalysed by homogentisate 1,2-dioxygenase: HGD (121492048).
4-Maleylacetoacetate <=> 4-Fumarylacetoacetate (R03181, EC 5.2.1.2). Catalysed by maleylacetoacetate isomerase: GSTZ1 (121493241).
3-Fumarylpyruvate <=> Fumarate + Pyruvate. 3-Fumarylpyruvate + H2O <=> Fumarate + Pyruvate (R01085, EC 3.7.1.5). Catalysed by acylpyruvate hydrolase: FAHD1 (121486525).
Gentisate aldehyde <=> 2,5-Dihydroxybenzoate. 2,5-Dihydroxybenzoate + Hydrogen peroxide <=> Gentisate aldehyde + Oxygen + H2O (R02657, EC 1.2.3.1). Catalysed by aldehyde oxidase: 121480502, 121480828.
S-(Hydroxymethyl)glutathione <=> S-Formylglutathione. S-(Hydroxymethyl)glutathione + NAD+ <=> S-Formylglutathione + NADH + H+ (R06983, EC 1.1.1.284). Catalysed by S-(hydroxymethyl)glutathione dehydrogenase / alcohol dehydrogenase: 121478154, 121479114, 121493036.
S-Formylglutathione <=> Formate. S-Formylglutathione + H2O <=> Formate + Glutathione (R00527, EC 3.1.2.12). Catalysed by S-formylglutathione hydrolase: ESD (121476980), 121490448.
5-Methyltetrahydrofolate <=> 5,10-Methylenetetrahydrofolate. 5-Methyltetrahydrofolate + NADP+ <=> 5,10-Methylenetetrahydrofolate + NADPH + H+ (R01224, EC 1.5.1.53). Catalysed by methylenetetrahydrofolate reductase (NADPH): MTHFR (121496764).
D-Gluconic acid <=> 6-Phospho-D-gluconate. ATP + D-Gluconic acid <=> ADP + 6-Phospho-D-gluconate (R01737, EC 2.7.1.12). Catalysed by gluconokinase: IDNK (121485116).
Xanthine <=> Urate. Xanthine + NAD+ + H2O <=> Urate + NADH + H+ (R02103, EC 1.17.1.4). Catalysed by xanthine dehydrogenase/oxidase: XDH (121491027).
Urate <=> 5-Hydroxyisourate. Urate + Oxygen + H2O <=> 5-Hydroxyisourate + Hydrogen peroxide (R02106, EC 1.7.3.3). Catalysed by urate oxidase: 121487812.
Allantoate <=> (S)-Ureidoglycolate + Urea. Allantoate + H2O <=> (S)-Ureidoglycolate + Urea (R02422, EC 3.5.3.4). Catalysed by allantoicase: ALLC (121492147).
Ammonia <=> L-Glutamine. ATP + L-Glutamate + Ammonia <=> ADP + Orthophosphate + L-Glutamine (R00253, EC 6.3.1.2). Catalysed by glutamine synthetase: 121483123, 121488073, GLUL (121496472).
1,3,7-Trimethyluric acid <=> 3,6,8-Trimethylallantoin. 1,3,7-Trimethyluric acid + Oxygen + 2 H2O <=> 3,6,8-Trimethylallantoin + CO2 + Hydrogen peroxide (R07981, EC 1.7.3.3). Catalysed by urate oxidase: 121487812.
3'-Phosphoadenylyl sulfate <=> Adenylyl sulfate. 3'-Phosphoadenylyl sulfate + H2O <=> Adenylyl sulfate + Orthophosphate (R00508, EC 3.1.3.7). Catalysed by 3'(2'), 5'-bisphosphate nucleotidase: BPNT1 (121472277); Golgi-resident PAP phosphatase: BPNT2 (121498806).
Sulfite <=> Sulfate. Sulfite + Oxygen + H2O <=> Sulfate + Hydrogen peroxide (R00533, EC 1.8.3.1). Catalysed by sulfite oxidase: SUOX (121491262).
Hydrogen sulfide <=> S-Sulfanylglutathione. Hydrogen sulfide + Glutathione + Quinone <=> S-Sulfanylglutathione + Hydroquinone (R11929, EC 1.8.5.8). Catalysed by eukaryotic sulfide quinone oxidoreductase: SQOR (121484044).
S-Sulfanylglutathione <=> Sulfite. S-Sulfanylglutathione + Oxygen + H2O <=> Glutathione + Sulfite (R08678, EC 1.13.11.18). Catalysed by sulfur dioxygenase: ETHE1 (121485614).
Methanethiol <=> Hydrogen sulfide. Methanethiol + Oxygen + H2O <=> Hydrogen sulfide + Formaldehyde + Hydrogen peroxide (R01851, EC 1.8.3.4). Catalysed by methanethiol oxidase: SELENBP1 (121491626).
Thiosulfate <=> Sulfite. Thiosulfate + Cyanide ion <=> Sulfite + Thiocyanate (R01931, EC 2.8.1.1). Catalysed by thiosulfate/3-mercaptopyruvate sulfurtransferase: TST (121490877), MPST (121490878).
Carbamoyl phosphate <=> Ammonia + CO2. 2 ATP + Ammonia + CO2 + H2O <=> 2 ADP + Orthophosphate + Carbamoyl phosphate (R00149, EC 6.3.4.16). Catalysed by carbamoyl-phosphate synthase (ammonia): CPS1 (121480750).
D-Glucose 1-phosphate <=> UDP-glucose. UTP + D-Glucose 1-phosphate <=> Diphosphate + UDP-glucose (R00289, EC 2.7.7.9). Catalysed by UTP--glucose-1-phosphate uridylyltransferase: UGP2 (121491198).
UDP-glucose <=> UDP-glucuronate. UDP-glucose + H2O + 2 NAD+ <=> UDP-glucuronate + 2 NADH + 2 H+ (R00286, EC 1.1.1.22). Catalysed by UDPglucose 6-dehydrogenase: UGDH (121489840).
O-Phospho-L-serine <=> L-Serine. O-Phospho-L-serine + H2O <=> L-Serine + Orthophosphate (R00582, EC 3.1.3.3). Catalysed by phosphoserine phosphatase: PSPH (121487955).
Ethanol <=> Acetaldehyde. Ethanol + NADP+ <=> Acetaldehyde + NADPH + H+ (R00746, EC 1.1.1.2). Catalysed by alcohol dehydrogenase (NADP+): 121475601, AKR1A1 (121481539).
Ethanol <=> Acetaldehyde. Ethanol + NAD+ <=> Acetaldehyde + NADH + H+ (R00754, EC 1.1.1.1). Catalysed by S-(hydroxymethyl)glutathione dehydrogenase / alcohol dehydrogenase: 121478154, 121479114, 121493036.
D-Fructose <=> D-Fructose 1-phosphate. ATP + D-Fructose <=> ADP + D-Fructose 1-phosphate (R00866, EC 2.7.1.3). Catalysed by ketohexokinase: KHK (121491348).
D-Fructose 1-phosphate <=> Glycerone phosphate. D-Fructose 1-phosphate <=> Glycerone phosphate + D-Glyceraldehyde (R02568, EC 4.1.2.13). Catalysed by fructose-bisphosphate aldolase, class I: ALDOC, ALDOA, 121494322, ALDOB, 121495195, 121498168.
alpha-D-Glucose <=> beta-D-Glucose (R01602, EC 5.1.3.3). Catalysed by aldose 1-epimerase: GALM (121490738).
D-Glucono-1,5-lactone <=> D-Gluconic acid. D-Glucono-1,5-lactone + H2O <=> D-Gluconic acid (R01519, EC 3.1.1.17). Catalysed by gluconolactonase: RGN (121483139).
beta-D-Glucose <=> beta-D-Glucose 6-phosphate. ATP + beta-D-Glucose <=> ADP + beta-D-Glucose 6-phosphate (R01600, EC 2.7.1.1, 2.7.1.2). Catalysed by hexokinase: HKDC1 (121486269), HK3 (121486645), HK1 (121486953), HK2 (121491114); glucokinase: GCK (121489105).
beta-D-Glucose <=> beta-D-Glucose 6-phosphate. beta-D-Glucose + ADP <=> beta-D-Glucose 6-phosphate + AMP (R09086, EC 2.7.1.147). Catalysed by ADP-dependent glucokinase: ADPGK (121482224).
alpha-D-Glucose <=> alpha-D-Glucose 6-phosphate. ATP + alpha-D-Glucose <=> ADP + alpha-D-Glucose 6-phosphate (R01786, EC 2.7.1.1, 2.7.1.2). Catalysed by hexokinase: HKDC1, HK3, HK1, HK2; glucokinase: GCK.
alpha-D-Glucose <=> alpha-D-Glucose 6-phosphate. alpha-D-Glucose + ADP <=> alpha-D-Glucose 6-phosphate + AMP (R09085, EC 2.7.1.147). Catalysed by ADP-dependent glucokinase: ADPGK.
D-Glucose 1-phosphate <=> alpha-D-Glucose 6-phosphate (R00959, EC 5.4.2.2). Catalysed by phosphoglucomutase: PGM1 (121499648); phosphoglucomutase / phosphopentomutase: PGM2 (121489825).
Butanoyl-CoA <=> Crotonoyl-CoA. Butanoyl-CoA + FAD <=> FADH2 + Crotonoyl-CoA (R01175, EC 1.3.8.1). Catalysed by butyryl-CoA dehydrogenase: ACADS (121475785).
Benzoyl phosphate <=> Benzoate. Benzoyl phosphate + H2O <=> Benzoate + Orthophosphate (R01421, EC 3.6.1.7). Catalysed by acylphosphatase: 121473945, 121489963, ACYP2 (121491066), ACYP1 (121492429).
Pyridoxal <=> 4-Pyridoxate. Pyridoxal + Oxygen + H2O <=> 4-Pyridoxate + Hydrogen peroxide (R01709, EC 1.2.3.1). Catalysed by aldehyde oxidase: 121480502, 121480828.
Pyridoxamine <=> Pyridoxal. Pyridoxamine + H2O + Oxygen <=> Pyridoxal + Ammonia + Hydrogen peroxide (R01710, EC 1.4.3.5). Catalysed by pyridoxamine 5'-phosphate oxidase: PNPO (121473127).
Pyridoxine <=> Pyridoxal. Pyridoxine + Oxygen <=> Pyridoxal + Hydrogen peroxide (R01711, EC 1.4.3.5). Catalysed by pyridoxamine 5'-phosphate oxidase: PNPO.
L-Threonine <=> Glycine. L-Threonine <=> Glycine + Acetaldehyde (R00751, EC 4.1.2.48). Catalysed by threonine aldolase: 121472575.
(S)-Lactate <=> Pyruvate. (S)-Lactate + NAD+ <=> Pyruvate + NADH + H+ (R00703, EC 1.1.1.27). Catalysed by L-lactate dehydrogenase: 121475959, 121476320, 121476435, 121477018, 121477827, 121480194, LDHB (121480205), 121484836, 121493336, 121499082, 121500962.
epsilon-Caprolactone <=> 6-Hydroxyhexanoic acid. epsilon-Caprolactone + H2O <=> 6-Hydroxyhexanoic acid (R03751, EC 3.1.1.17). Catalysed by gluconolactonase: RGN.
6-Hydroxyhexanoic acid <=> Adipate semialdehyde. 6-Hydroxyhexanoic acid + NADP+ <=> Adipate semialdehyde + NADPH + H+ (R05231, EC 1.1.1.2). Catalysed by alcohol dehydrogenase (NADP+): 121475601, AKR1A1.
3-Hydroxy-3-(4-methylpent-3-en-1-yl)glutaryl-CoA <=> 7-Methyl-3-oxo-6-octenoyl-CoA. 3-Hydroxy-3-(4-methylpent-3-en-1-yl)glutaryl-CoA <=> 7-Methyl-3-oxo-6-octenoyl-CoA + Acetate (R08090, EC 4.1.3.4). Catalysed by hydroxymethylglutaryl-CoA lyase: HMGCLL1 (121477683), HMGCL (121496623).
3-Hydroxy-5-methylhex-4-enoyl-CoA <=> 5-Methyl-3-oxo-4-hexenoyl-CoA. 3-Hydroxy-5-methylhex-4-enoyl-CoA + NAD+ <=> 5-Methyl-3-oxo-4-hexenoyl-CoA + NADH + H+ (R08094, EC 1.1.1.35). Catalysed by 3-hydroxyacyl-CoA dehydrogenase: HADH.
O-Phospho-L-serine <=> 3-Phosphonooxypyruvate. O-Phospho-L-serine + 2-Oxoglutarate <=> 3-Phosphonooxypyruvate + L-Glutamate (R04173, EC 2.6.1.52). Catalysed by phosphoserine aminotransferase: PSAT1 (121485606).
Protoanemonin <=> cis-Acetylacrylate. Protoanemonin + H2O <=> cis-Acetylacrylate (R05510, EC 3.1.1.45). Catalysed by carboxymethylenebutenolidase: CMBL (121477324).
cis-4-Carboxymethylenebut-2-en-4-olide <=> 2-Maleylacetate. cis-4-Carboxymethylenebut-2-en-4-olide + H2O <=> 2-Maleylacetate (R03893, EC 3.1.1.45). Catalysed by carboxymethylenebutenolidase: CMBL.
Chloroacetaldehyde <=> Chloroacetic acid. Chloroacetaldehyde + NAD+ + H2O <=> Chloroacetic acid + NADH + H+ (R05286, EC 1.2.1.3). Catalysed by aldehyde dehydrogenase (NAD+): ALDH2, 121482369, ALDH16A1, ALDH1B1, ALDH3A2.
trans-3-Chloro-2-propene-1-ol <=> trans-3-Chloroallyl aldehyde. trans-3-Chloro-2-propene-1-ol + NAD+ <=> trans-3-Chloroallyl aldehyde + NADH + H+ (R05233, EC 1.1.1.1). Catalysed by S-(hydroxymethyl)glutathione dehydrogenase / alcohol dehydrogenase: 121478154, 121479114, 121493036.
trans-3-Chloroallyl aldehyde <=> trans-3-Chloroacrylic acid. trans-3-Chloroallyl aldehyde + H2O <=> trans-3-Chloroacrylic acid + 2 H+ (R05237, EC 1.2.1.3). Catalysed by aldehyde dehydrogenase (NAD+): ALDH2, 121482369, ALDH16A1, ALDH1B1, ALDH3A2.
cis-3-Chloro-2-propene-1-ol <=> cis-3-Chloroallyl aldehyde. cis-3-Chloro-2-propene-1-ol + NAD+ <=> cis-3-Chloroallyl aldehyde + NADH + H+ (R05234, EC 1.1.1.1). Catalysed by S-(hydroxymethyl)glutathione dehydrogenase / alcohol dehydrogenase: 121478154, 121479114, 121493036.
cis-3-Chloroallyl aldehyde <=> cis-3-Chloroacrylic acid. cis-3-Chloroallyl aldehyde + H2O <=> cis-3-Chloroacrylic acid + 2 H+ (R05238, EC 1.2.1.3). Catalysed by aldehyde dehydrogenase (NAD+): ALDH2, 121482369, ALDH16A1, ALDH1B1, ALDH3A2.
Phenylacetaldehyde <=> Phenylacetic acid. Phenylacetaldehyde + NAD+ + H2O <=> Phenylacetic acid + NADH + H+ (R02536, EC 1.2.1.5). Catalysed by aldehyde dehydrogenase (NAD(P)+): ALDH3B2, ALDH3B1, ALDH3A1.
Phenylacetaldehyde <=> Phenylacetic acid. Phenylacetaldehyde + NADP+ + H2O <=> Phenylacetic acid + NADPH + H+ (R02537, EC 1.2.1.5). Catalysed by aldehyde dehydrogenase (NAD(P)+): ALDH3B2, ALDH3B1, ALDH3A1.
cis-2-Chloro-4-carboxymethylenebut-2-en-1,4-olide <=> 2-Chloromaleylacetate. cis-2-Chloro-4-carboxymethylenebut-2-en-1,4-olide + H2O <=> 2-Chloromaleylacetate (R05511, EC 3.1.1.45). Catalysed by carboxymethylenebutenolidase: CMBL.
trans-4-Carboxymethylenebut-2-en-4-olide <=> 2-Maleylacetate. trans-4-Carboxymethylenebut-2-en-4-olide + H2O <=> 2-Maleylacetate (R06838, EC 3.1.1.45). Catalysed by carboxymethylenebutenolidase: CMBL.
2,5-Dichloro-carboxymethylenebut-2-en-4-olide <=> 2,5-Dichloro-4-oxohex-2-enedioate. 2,5-Dichloro-carboxymethylenebut-2-en-4-olide + H2O <=> 2,5-Dichloro-4-oxohex-2-enedioate (R06835, EC 3.1.1.45). Catalysed by carboxymethylenebutenolidase: CMBL.
1-Hydroxymethylnaphthalene <=> 1-Naphthaldehyde. 1-Hydroxymethylnaphthalene + NAD+ <=> 1-Naphthaldehyde + NADH + H+ (R06917, EC 1.1.1.1). Catalysed by S-(hydroxymethyl)glutathione dehydrogenase / alcohol dehydrogenase: 121478154, 121479114, 121493036.
(2-Naphthyl)methanol <=> 2-Naphthaldehyde. (2-Naphthyl)methanol + NAD+ <=> 2-Naphthaldehyde + NADH + H+ (R06927, EC 1.1.1.1). Catalysed by S-(hydroxymethyl)glutathione dehydrogenase / alcohol dehydrogenase: 121478154, 121479114, 121493036.
5-Fluoromuconolactone <=> 2-Maleylacetate. 5-Fluoromuconolactone + H2O <=> 2-Maleylacetate + Hydrofluoric acid (R08120, EC 3.1.1.45). Catalysed by carboxymethylenebutenolidase: CMBL.
4-Fluoromuconolactone <=> 2-Maleylacetate. 4-Fluoromuconolactone + H2O <=> 2-Maleylacetate + Hydrofluoric acid (R08121, EC 3.1.1.45). Catalysed by carboxymethylenebutenolidase: CMBL.
L-Fucose <=> L-Fucono-1,5-lactone. L-Fucose + NAD+ <=> L-Fucono-1,5-lactone + NADH + H+ (R08926, EC 1.1.1.122). Catalysed by D-threo-aldose 1-dehydrogenase: HSD17B14 (121484341).
L-Fuconate <=> 2-Dehydro-3-deoxy-L-fuconate. L-Fuconate <=> 2-Dehydro-3-deoxy-L-fuconate + H2O (R03688, EC 4.2.1.68). Catalysed by L-fuconate dehydratase: ENOSF1 (121491490).
2,3,5-Trichlorodienelactone <=> 2,3,5-Trichloromaleylacetate. 2,3,5-Trichlorodienelactone + H2O <=> 2,3,5-Trichloromaleylacetate (R09136, EC 3.1.1.45). Catalysed by carboxymethylenebutenolidase: CMBL.
3-Chloro-2-methyldienelactone <=> 3-Chloro-2-methylmaleylacetate. 3-Chloro-2-methyldienelactone + H2O <=> 3-Chloro-2-methylmaleylacetate (R09220, EC 3.1.1.45). Catalysed by carboxymethylenebutenolidase: CMBL.
2-Chloro-5-methyl-cis-dienelactone <=> 2-Chloro-5-methylmaleylacetate. 2-Chloro-5-methyl-cis-dienelactone + H2O <=> 2-Chloro-5-methylmaleylacetate (R09222, EC 3.1.1.45). Catalysed by carboxymethylenebutenolidase: CMBL.

Other genes on the map
AMACR (121486917): alpha-methylacyl-CoA racemase [K01796; EC 5.1.99.4]
FUOM (121484368): fucose mutarotase isoform X1 [K02431; EC 5.1.3.29]
PDHX (121472198): dihydrolipoamide dehydrogenase-binding protein of pyruvate dehydrogenase complex [K13997]

Modules complete in this genome
Pentose phosphate pathway (Pentose phosphate cycle) (M00004)
Pentose phosphate pathway, oxidative phase, glucose-6P => ribulose-5P (M00006)
Pentose phosphate pathway, non-oxidative phase, fructose-6P => ribose-5P (M00007)
